AGORA2 Stenotrophomonas maltophilia AU12 09: Reactions with no subsystem
Organism: Stenotrophomonas maltophilia AU12 09
19 reactions and 12 genes.

reaction | equation | compartment | EC | gene rule | PMID
ATP synthase (four protons for one ATP), periplasmatic | ADP [cytosol] + 4 H+ [periplasm] + phosphate [cytosol] => ATP [cytosol] + H2O [cytosol] + 3 H+ [cytosol] | several | - | - | -
cytochrome-c oxidase (2 protons) | 2 Ferrocytochrome C + 2 H+ + 0.5 O2 => 2 Ferricytochrome c + H2O | cytosol | 1.9.3.1 | C405_RS20405 or C405_RS20400 or C405_RS20390 | -
cytochrome-c oxidase (H+/e- = 2), periplasmatic | 2 Ferrocytochrome C [cytosol] + 6 H+ [cytosol] + 0.5 O2 [cytosol] => 2 Ferricytochrome c [cytosol] + H2O [cytosol] + 4 H+ [periplasm] | several | - | - | -
cytochrome oxidase bd (ubiquinol-8: 2 protons), periplasmatic | 2 H+ [cytosol] + 0.5 O2 [cytosol] + Ubiquinol-8 [cytosol] => H2O [cytosol] + 2 H+ [periplasm] + Ubiquinone-8 [cytosol] | several | - | - | -
formate dehydrogenase (quinone-8: 2 protons), periplasmatic | Formate [cytosol] + 3 H+ [cytosol] + Ubiquinone-8 [cytosol] => CO2 [cytosol] + 2 H+ [periplasm] + Ubiquinol-8 [cytosol] | several | - | - | -
Fe2 NAD oxidoreductase | 2 Fe2+ + H+ + NAD+ <=> 2 Fe3+ + NADH | cytosol | - | C405_RS07045 | -
bio1 | 0.0079397 10-Formyltetrahydrofolate + 0.0079397 2-Demethylmenaquinone 8 + 0.0079397 5-Methyltetrahydrofolate + 0.0079397 acyl carrier protein + 0.0018061 Peptidoglycan polymer (n subunits) + 0.0079397 Adenosylcobalamin + 0.26756 L-alanine + 0.0079397 S-Adenosyl-L-methionine + 0.1934 L-arginine + 0.14833 L-asparagine + 0.14833 L-aspartate + 41.2914 ATP + 0.0079397 calcium(2+) + 0.0079397 Chloride + 0.0085871 cardiolipin (tetraoctadecanoyl, n-C18:0) + 0.0085871 cardiolipin (14-methyl-hexadecanoyl, anteiso-C17) + 0.0085871 cardiolipin (15-methyl-hexadecanoyl, iso-C17) + 0.0079397 CoA + 0.0079397 Co2+ + 0.025039 core oligosaccharide lipid A + 0.026124 CTP + 0.0079397 Cu2+ + 0.056954 L-cysteine + 0.0090279 dATP + 0.017841 dCTP + 0.017841 dGTP + DNA replication + 0.02504 dTDP-L-rhamnose + 0.0090279 dTTP + 0.0079397 FAD + 0.0079397 Fe2+ + 0.0079397 Fe3+ + 0.261 L-glutamine + 0.261 L-glutamate + 0.40933 Glycine + 0.0079397 Reduced glutathione + 0.042403 GTP + 41.257 H+ + 0.081948 L-histidine + 0.27043 L-isoleucine + 0.0079397 potassium + 0.02504 KDO(2)-lipid IV(A) with laurate + 0.34746 L-leucine + 0.3237 L-lysine + 0.1135 L-methionine + 0.0079397 magnesium + 0.0079397 Mn2+ + 0.0079397 Menaquinone 8 + 0.0079397 NAD+ + 0.0079397 NADP+ + 0.0085871 phosphatidylethanolamine (dioctadecanoyl, n-C18:0) + 0.0085871 Phosphatidylethanolamine (14-methyl-hexadecanoyl, anteiso-C17) + 0.0085871 Phosphatidylethanolamine (15-methyl-hexadecanoyl, iso-C17) + 0.0085871 Phosphatidylglycerol (dioctadecanoyl, n-C18:0) + 0.0085871 Phosphatidylglycerol (14-methyl-hexadecanoyl, anteiso-C17) + 0.0085871 Phosphatidylglycerol (15-methyl-hexadecanoyl, iso-C17) + 0.17619 L-phenylalanine + 0.0079397 Protoheme + 0.16103 L-proline + Protein biosynthesis + 0.0079397 Putrescine + 0.0079397 Pyridoxal 5-phosphate + 0.0079397 Ubiquinone-8 + 0.0079397 Riboflavin + RNA transcription + 0.21675 L-serine + 0.0079397 Siroheme + 0.0079397 sulfate + 0.0079397 Spermidine + 0.0079397 5,6,7,8-Tetrahydrofolate + 0.0079397 Thiamine diphosphate + 0.18684 L-threonine + 0.054496 L-tryptophan + 0.11104 L-tyrosine + 0.0018061 Undecaprenyl diphosphate + 0.028225 UTP + 0.30772 L-valine + 0.0079397 Zinc => 0.0072242 Peptidoglycan polymer (n-1 subunits) + 41.257 ADP + 0.0079397 apoprotein + Produced biomass + 0.0079397 Cobinamide + 0.0079397 5,6-Dimethylbenzimidazole + 45.354 H2O + 41.2491 phosphate + 0.18488 Diphosphate | cytosol | - | - | -
flavin reductase (NAD) | H+ + NADH + Riboflavin => NAD+ + Reduced riboflavin | cytosol | 1.5.1.36, 1.5.1.41 | C405_RS13680 | -
hydrogenase (ubiquinone-8: 2 protons), periplasmatic | Hydrogen [cytosol] + 2 H+ [cytosol] + Ubiquinone-8 [cytosol] => 2 H+ [periplasm] + Ubiquinol-8 [cytosol] | several | - | - | -
NADH dehydrogenase (ubiquinone-8 ) | H+ + NADH + Ubiquinone-8 => NAD+ + Ubiquinol-8 | cytosol | 1.6.5.3 | C405_RS04310 | -
NADH dehydrogenase (ubiquinone-8 & 3.5 protons), periplasmatic | 4.5 H+ [cytosol] + NADH [cytosol] + Ubiquinone-8 [cytosol] => 3.5 H+ [periplasm] + NAD+ [cytosol] + Ubiquinol-8 [cytosol] | several | - | - | -
NADH dehydrogenase (demethylmenaquinone-8 & 0 protons) | 2-Demethylmenaquinone 8 + H+ + NADH => 2-Demethylmenaquinol 8 + NAD+ | cytosol | 1.6.5.3 | C405_RS04310 | -
Nitrate reductase (Ubiquinol-8), periplasmatic | 2 H+ [cytosol] + Nitrate [cytosol] + Ubiquinol-8 [cytosol] => H2O [cytosol] + 2 H+ [periplasm] + Nitrite [cytosol] + Ubiquinone-8 [cytosol] | several | - | - | -
sn-glycerol 3-phosphate:quinone oxidoreductase | Glycerol 3-phosphate + Chinone <=> Dihydroxyacetone phosphate + Hydroquinone | cytosol | - | WP_005419536.1 or WP_005420929.1 | -
cytochrome oxidase bd (menaquinol-8: 2 protons), periplasmatic | 2 H+ [cytosol] + Menaquinol 8 [cytosol] + 0.5 O2 [cytosol] => H2O [cytosol] + 2 H+ [periplasm] + Menaquinone 8 [cytosol] | several | - | - | -
NADH dehydrogenase (menaquinone-8 & 0 protons) | H+ + Menaquinone 8 + NADH => Menaquinol 8 + NAD+ | cytosol | 1.6.5.3 | C405_RS04310 | -
Nitrate reductase (Menaquinol-8), periplasmatic | 2 H+ [cytosol] + Menaquinol 8 [cytosol] + Nitrate [cytosol] => H2O [cytosol] + 2 H+ [periplasm] + Menaquinone 8 [cytosol] + Nitrite [cytosol] | several | - | - | -
ferredoxin oxidoreductase | Reduced ferredoxin + NADP+ <=> Oxidized ferredoxin + H+ + NADPH | cytosol | 1.18.1.2 | C405_RS09190 or WP_005420223.1 or WP_005417572.1 | -
D-glyceraldehyde-3-phosphate:ferredoxin oxidoreductase, irreversible | Oxidized ferredoxin + Glyceraldehyde 3-phosphate + H2O => 3-Phospho-D-glycerate + Reduced ferredoxin + H+ | cytosol | - | WP_005420991.1 | -